2-Oxocarboxylic acid metabolism - Methanosarcina mangrovi
KEGG pathway mmaj01210
Organism: Methanosarcina mangrovi (Prokaryotes > Archaea > Methanobacteriota > Methanosarcina)
Projected from a reference pathway through KEGG orthologs, so not all of it need apply to this organism.
Only part of this genome's gene assignments is listed here.
Class: Pathway map

2-Oxocarboxylic acids, also called 2-oxo acids and alpha-keto acids, are the most elementary set of metabolites that includes pyruvate (2-oxopropanoate), 2-oxobutanoate, oxaloacetate (2-oxosuccinate) and 2-oxoglutarate. This diagram illustrates the architecture of chain extension and modification reaction modules for 2-oxocarboxylic acids. The chain extension module RM001 is a tricarboxylic pathway where acetyl-CoA derived carbon is used to extend the chain length by one. The chain modification modules RM002 (including RM032) and RM033, together with a reductive amination step (RC00006 or RC00036), generate basic and branched-chain amino acids, respectively. The modification module RM030 is used in the biosynthesis of glucosinolates, a class of plant secondary metabolites, for conversion to oxime followed by addition of thio-glucose moiety. Furthermore, the chain extension from 2-oxoadipate to 2-oxosuberate is followed by coenzyme B biosynthesis in methonogenic archaea.

Reactions:
* Pyruvate => (S)-2-Acetolactate. (S)-2-Acetolactate + CO2 <=> 2 Pyruvate (R00226, EC 2.2.1.6). Catalysed by acetolactate synthase I/III small subunit: ilvN (ACSAZL_02725).
* 2-Oxobutanoate => (S)-2-Aceto-2-hydroxybutanoate. Pyruvate + 2-Oxobutanoate <=> (S)-2-Aceto-2-hydroxybutanoate + CO2 (R08648, EC 2.2.1.6). Catalysed by acetolactate synthase I/III small subunit: ilvN.
* N-Acetyl-L-glutamate => N-Acetyl-L-glutamate 5-phosphate. ATP + N-Acetyl-L-glutamate <=> ADP + N-Acetyl-L-glutamate 5-phosphate (R02649, EC 2.7.2.8). Catalysed by acetylglutamate kinase: argB (ACSAZL_21250).
* N-Acetyl-L-glutamate 5-phosphate => N-Acetyl-L-glutamate 5-semialdehyde. N-Acetyl-L-glutamate 5-semialdehyde + Orthophosphate + NADP+ <=> N-Acetyl-L-glutamate 5-phosphate + NADPH + H+ (R03443, EC 1.2.1.38). Catalysed by N-acetyl-gamma-glutamyl-phosphate reductase: argC (ACSAZL_03730).
* 4-Phospho-L-aspartate => L-Aspartate 4-semialdehyde. L-Aspartate 4-semialdehyde + Orthophosphate + NADP+ <=> 4-Phospho-L-aspartate + NADPH + H+ (R02291, EC 1.2.1.11). Catalysed by aspartate-semialdehyde dehydrogenase: asd (ACSAZL_18660).
* Pyruvate => Acetyl-CoA. 2 Reduced ferredoxin + Acetyl-CoA + CO2 + 2 H+ <=> 2 Oxidized ferredoxin + Pyruvate + CoA (R01196, EC 1.2.7.1). Catalysed by pyruvate ferredoxin oxidoreductase alpha subunit: porA (ACSAZL_20350).
* 2-Oxobutanoate => Propanoyl-CoA. 2 Oxidized ferredoxin + 2-Oxobutanoate + CoA <=> 2 Reduced ferredoxin + Propanoyl-CoA + CO2 + 2 H+ (R01199, EC 1.2.7.1). Catalysed by pyruvate ferredoxin oxidoreductase alpha subunit: porA.
